Bacteroides_thetaiotaomicron_VPI_5482.mat&Lactobacillus_plantarum_JDM1.mat (Aruldoss-Immanuel/Community_model): Transport, extracellular (part 2 of 2)
Organism: Bacteroides thetaiotaomicron
298 reactions and 231 genes.

- ATP [c org2] + Choline [e org2] + H2O [c org2] => ADP [c org2] + Choline [c org2] + H+ [c org2] + phosphate [c org2]. choline transport via ABC system, encoded by 644042.15.peg.1382_org2 and 644042.15.peg.1381_org2 and 644042.15.peg.1384_org2 and 644042.15.peg.1383_org2.
- Choline [e org2] + H+ [e org2] <=> Choline [c org2] + H+ [c org2]. choline transport via proton symport, reversible, encoded by 644042.15.peg.2762_org2.
- ATP [c org2] + Choline sulfate [e org2] + H2O [c org2] => ADP [c org2] + Choline sulfate [c org2] + H+ [c org2] + phosphate [c org2]. Choline ABC transport, encoded by 644042.15.peg.1382_org2 and 644042.15.peg.1381_org2 and 644042.15.peg.1384_org2 and 644042.15.peg.1383_org2.
- CO2 [e org2] <=> CO2 [c org2]. CO2 Transporter via Diffusion, no gene assigned.
- Co2+ [c org2] <=> Co2+ [e org2]. cobalt transport in/out via permease (no H+), encoded by 644042.15.peg.1892_org2 or 644042.15.peg.2127_org2.
- ATP [c org2] + L-Carnitine [e org2] + H2O [c org2] => ADP [c org2] + L-Carnitine [c org2] + H+ [c org2] + phosphate [c org2]. L-carnitine transport via ABC system, encoded by 644042.15.peg.1382_org2 and 644042.15.peg.1381_org2 and 644042.15.peg.1384_org2 and 644042.15.peg.1383_org2.
- cytosine [e org2] + H+ [e org2] => cytosine [c org2] + H+ [c org2]. cytosine transport in via proton symport, encoded by 644042.15.peg.2801_org2.
- L-cysteine [e org2] + H+ [e org2] <=> L-cysteine [c org2] + H+ [c org2]. L-cysteine reversible transport via proton symport, no gene assigned.
- D-alanine [e org2] + H+ [e org2] <=> D-alanine [c org2] + H+ [c org2]. D-Alanine Transport via Proton Symport, encoded by ((644042.15.peg.1566_org2 or 644042.15.peg.2772_org2 or 644042.15.peg.1924_org2)) or (644042.15.peg.1566_org2 or 644042.15.peg.2772_org2 or 644042.15.peg.1924_org2).
- laurate [e org2] <=> laurate [c org2]. Fatty acid (dodecanoate) transport via facilitated irreversible diffusion, no gene assigned.
- ATP [c org2] + Dextrin [e org2] + H2O [c org2] => ADP [c org2] + Dextrin [c org2] + H+ [c org2] + phosphate [c org2]. Dextrin uptake via ABC transporter, no gene assigned.
- ATP [c org2] + 2-deoxy-D-ribose [e org2] + H2O [c org2] => ADP [c org2] + 2-deoxy-D-ribose [c org2] + H+ [c org2] + phosphate [c org2]. Deoxyribose transport via ABC system, encoded by 644042.15.peg.3023_org2.
- H+ [e org2] + D-serine [e org2] <=> H+ [c org2] + D-serine [c org2]. d_Serine transport via proton symport, encoded by 644042.15.peg.1566_org2 or 644042.15.peg.2772_org2 or 644042.15.peg.1924_org2.
- H+ [e org2] + (R)-lactate [e org2] <=> H+ [c org2] + (R)-lactate [c org2]. D-Lactate Transport via Proton Symport, no gene assigned.
- ethanol [e org2] <=> ethanol [c org2]. Ethanol Reversible Transport, no gene assigned.
- ATP [c org2] + Fe2+ [e org2] + H2O [c org2] => ADP [c org2] + Fe2+ [c org2] + H+ [c org2] + phosphate [c org2]. iron (II) transport via ABC system, encoded by 644042.15.peg.1253_org2.
- ATP [c org2] + Fe3+ [e org2] + H2O [c org2] => ADP [c org2] + Fe3+ [c org2] + H+ [c org2] + phosphate [c org2]. iron (III) transport via ABC system, no gene assigned.
- Formate [e org2] + H+ [e org2] <=> Formate [c org2] + H+ [c org2]. formate transport in via proton symport, no gene assigned.
- D-Fructose [e org2] + Phosphoenolpyruvate [c org2] => D-Fructose 1-phosphate [c org2] + pyruvate [c org2]. D-fructose transport via PEP:Pyr PTS, encoded by 644042.15.peg.1100_org2 and (644042.15.peg.1800_org2 or 644042.15.peg.2686_org2 or 644042.15.peg.2906_org2 or 644042.15.peg.2688_org2) and (644042.15.peg.1800_org2 or 644042.15.peg.2686_org2 or 644042.15.peg.2906_org2 or 644042.15.peg.2688_org2) and (644042.15.peg.2907_org2 or 644042.15.peg.1800_org2 or 644042.15.peg.2688_org2).
- D-Fructose [e org2] + H+ [e org2] <=> D-Fructose [c org2] + H+ [c org2]. D-fructose transport in via proton symport reversible, no gene assigned.
- galactitol [e org2] + Phosphoenolpyruvate [c org2] => Galactitol 1-phosphate [c org2] + pyruvate [c org2]. Galactitol transport via PEP:Pyr PTS, encoded by (644042.15.peg.2931_org2 or 644042.15.peg.2980_org2) and 644042.15.peg.1100_org2 and (644042.15.peg.2979_org2 or 644042.15.peg.2932_org2) and (644042.15.peg.2978_org2 or 644042.15.peg.2933_org2).
- D-Galactose [e org2] + 2 H+ [e org2] <=> D-Galactose [c org2] + 2 H+ [c org2]. D-Galactose Transport via Proton Symport, encoded by 644042.15.peg.2941_org2.
- D-Glucosamine [e org2] + Phosphoenolpyruvate [c org2] => D-Glucosamine 6-phosphate [c org2] + pyruvate [c org2]. D-glucosamine transport via PEP:Pyr PTS, encoded by 644042.15.peg.1100_org2.
- glycolaldehyde [e org2] <=> glycolaldehyde [c org2]. Glycoaldehydye reversible transport, no gene assigned.
- D-gluconate [e org2] + H+ [e org2] <=> D-gluconate [c org2] + H+ [c org2]. D-gluconate transport via proton symport, reversible, encoded by 644042.15.peg.1079_org2.
- ATP [c org2] + D-glucose [e org2] + H2O [c org2] => ADP [c org2] + D-glucose [c org2] + H+ [c org2] + phosphate [c org2]. D-glucose transport via ABC system, encoded by 644042.15.peg.3001_org2 or (644042.15.peg.3008_org2 and 644042.15.peg.3007_org2 and 644042.15.peg.3009_org2).
- D-glucose [e org2] + Phosphoenolpyruvate [c org2] => D-Glucose 6-phosphate [c org2] + pyruvate [c org2]. D-glucose transport via PEP:Pyr PTS, encoded by (644042.15.peg.1100_org2) or ((644042.15.peg.2985_org2 or 644042.15.peg.2989_org2 or 644042.15.peg.749_org2) and (644042.15.peg.2985_org2 or 644042.15.peg.2989_org2 or 644042.15.peg.749_org2)).
- ATP [c org2] + L-glutamine [e org2] + H2O [c org2] => ADP [c org2] + L-glutamine [c org2] + H+ [c org2] + phosphate [c org2]. L-glutamine transport via ABC system, encoded by 644042.15.peg.746_org2.
- L-glutamate(1-) [e org2] + H+ [e org2] <=> L-glutamate(1-) [c org2] + H+ [c org2]. L-glutamate transport via proton symport, reversible, encoded by 644042.15.peg.2337_org2.
- ATP [c org2] + Glycyl-L-asparagine [e org2] + H2O [c org2] => ADP [c org2] + Glycyl-L-asparagine [c org2] + H+ [c org2] + phosphate [c org2]. Glycyl-L-asparagine transport via ABC system, encoded by 644042.15.peg.1093_org2 or (644042.15.peg.17_org2 or 644042.15.peg.659_org2 or 644042.15.peg.1090_org2 or 644042.15.peg.186_org2 or 644042.15.peg.187_org2 or 644042.15.peg.97_org2 or 644042.15.peg.3045_org2) or 644042.15.peg.1094_org2 or 644042.15.peg.1092_org2.
- ATP [c org2] + Glycyl-L-aspartate [e org2] + H2O [c org2] => ADP [c org2] + Glycyl-L-aspartate [c org2] + H+ [c org2] + phosphate [c org2]. Glycyl-L-aspartate transport via ABC system, encoded by 644042.15.peg.1093_org2 or (644042.15.peg.17_org2 or 644042.15.peg.659_org2 or 644042.15.peg.1090_org2 or 644042.15.peg.186_org2 or 644042.15.peg.187_org2 or 644042.15.peg.97_org2 or 644042.15.peg.3045_org2) or 644042.15.peg.1094_org2 or 644042.15.peg.1092_org2.
- ATP [c org2] + glycine betaine [e org2] + H2O [c org2] => ADP [c org2] + glycine betaine [c org2] + H+ [c org2] + phosphate [c org2]. Glycine betaine transport via ABC system, encoded by 644042.15.peg.331_org2 or 644042.15.peg.330_org2.
- ATP [c org2] + Glycerol 3-phosphate [e org2] + H2O [c org2] => ADP [c org2] + Glycerol 3-phosphate [c org2] + H+ [c org2] + phosphate [c org2]. sn-Glycerol 3-phosphate transport via ABC system, encoded by 644042.15.peg.1144_org2 or 644042.15.peg.1143_org2 or 644042.15.peg.1145_org2 or 644042.15.peg.1142_org2.
- ATP [c org2] + Gly-Cys [e org2] + H2O [c org2] => ADP [c org2] + Gly-Cys [c org2] + H+ [c org2] + phosphate [c org2]. Gly-Cys ABC transporter, encoded by 644042.15.peg.1093_org2 or (644042.15.peg.17_org2 or 644042.15.peg.659_org2 or 644042.15.peg.1090_org2 or 644042.15.peg.186_org2 or 644042.15.peg.187_org2 or 644042.15.peg.97_org2 or 644042.15.peg.3045_org2) or 644042.15.peg.1094_org2 or 644042.15.peg.1092_org2.
- Glycerol [c org2] <=> Glycerol [e org2]. Glycerol Transport via Channel, encoded by 644042.15.peg.160_org2 or 644042.15.peg.2835_org2 or 644042.15.peg.335_org2 or 644042.15.peg.1039_org2 or 644042.15.peg.110_org2.
- ATP [c org2] + Glycyl-L-glutamine [e org2] + H2O [c org2] => ADP [c org2] + Glycyl-L-glutamine [c org2] + H+ [c org2] + phosphate [c org2]. Glycyl-L-glutamine transport via ABC system, encoded by 644042.15.peg.1093_org2 or (644042.15.peg.17_org2 or 644042.15.peg.659_org2 or 644042.15.peg.1090_org2 or 644042.15.peg.186_org2 or 644042.15.peg.187_org2 or 644042.15.peg.97_org2 or 644042.15.peg.3045_org2) or 644042.15.peg.1094_org2 or 644042.15.peg.1092_org2.
- ATP [c org2] + Glycyl-L-glutamate [e org2] + H2O [c org2] => ADP [c org2] + Glycyl-L-glutamate [c org2] + H+ [c org2] + phosphate [c org2]. Glycyl-L-glutamate transport via ABC system, encoded by 644042.15.peg.1093_org2 or (644042.15.peg.17_org2 or 644042.15.peg.659_org2 or 644042.15.peg.1090_org2 or 644042.15.peg.186_org2 or 644042.15.peg.187_org2 or 644042.15.peg.97_org2 or 644042.15.peg.3045_org2) or 644042.15.peg.1094_org2 or 644042.15.peg.1092_org2.
- Glycylleucine [e org2] + H+ [e org2] => Glycylleucine [c org2] + H+ [c org2]. Transport of Glycylleucine by the Apical Pept1 Amino Acid Transporters, encoded by 644042.15.peg.1093_org2 or (644042.15.peg.17_org2 or 644042.15.peg.659_org2 or 644042.15.peg.1090_org2 or 644042.15.peg.186_org2 or 644042.15.peg.187_org2 or 644042.15.peg.97_org2 or 644042.15.peg.3045_org2) or 644042.15.peg.1094_org2 or 644042.15.peg.1092_org2.
- ATP [c org2] + Glycyl-L-methionine [e org2] + H2O [c org2] => ADP [c org2] + Glycyl-L-methionine [c org2] + H+ [c org2] + phosphate [c org2]. Glycyl-L-methionine transport via ABC system, encoded by 644042.15.peg.1093_org2 or (644042.15.peg.17_org2 or 644042.15.peg.659_org2 or 644042.15.peg.1090_org2 or 644042.15.peg.186_org2 or 644042.15.peg.187_org2 or 644042.15.peg.97_org2 or 644042.15.peg.3045_org2) or 644042.15.peg.1094_org2 or 644042.15.peg.1092_org2.
- ATP [c org2] + Glycylphenylalanine [e org2] + H2O [c org2] => ADP [c org2] + Glycylphenylalanine [c org2] + H+ [c org2] + phosphate [c org2]. Glycyl-L-phenylalanine transport via ABC system, encoded by 644042.15.peg.1093_org2 or (644042.15.peg.17_org2 or 644042.15.peg.659_org2 or 644042.15.peg.1090_org2 or 644042.15.peg.186_org2 or 644042.15.peg.187_org2 or 644042.15.peg.97_org2 or 644042.15.peg.3045_org2) or 644042.15.peg.1094_org2 or 644042.15.peg.1092_org2.
- ATP [c org2] + Glycylproline [e org2] + H2O [c org2] => ADP [c org2] + Glycylproline [c org2] + H+ [c org2] + phosphate [c org2]. Glycyl-L-proline transport via ABC system, encoded by 644042.15.peg.1093_org2 or (644042.15.peg.17_org2 or 644042.15.peg.659_org2 or 644042.15.peg.1090_org2 or 644042.15.peg.186_org2 or 644042.15.peg.187_org2 or 644042.15.peg.97_org2 or 644042.15.peg.3045_org2) or 644042.15.peg.1094_org2 or 644042.15.peg.1092_org2.
- ATP [c org2] + Glycyl-L-tyrosine [e org2] + H2O [c org2] => ADP [c org2] + Glycyl-L-tyrosine [c org2] + H+ [c org2] + phosphate [c org2]. Glycyl-L-tyrosine transport via ABC system, encoded by 644042.15.peg.1093_org2 or (644042.15.peg.17_org2 or 644042.15.peg.659_org2 or 644042.15.peg.1090_org2 or 644042.15.peg.186_org2 or 644042.15.peg.187_org2 or 644042.15.peg.97_org2 or 644042.15.peg.3045_org2) or 644042.15.peg.1094_org2 or 644042.15.peg.1092_org2.
- Glycine [e org2] + H+ [e org2] <=> Glycine [c org2] + H+ [c org2]. Glycine Reversible Transport via Proton Symport, encoded by 644042.15.peg.1566_org2 or 644042.15.peg.2772_org2 or 644042.15.peg.1924_org2.
- Guanine [e org2] <=> Guanine [c org2]. Transport of Guanine, no gene assigned.
- H2O [e org2] <=> H2O [c org2]. H2O Transport via Diffusion, no gene assigned.
- Hexadecanoate (n-C16:0) [e org2] <=> Hexadecanoate (n-C16:0) [c org2]. Fatty Acid Transport via Diffusion, no gene assigned.
- ATP [c org2] + H2O [c org2] + Hg2+ [c org2] => ADP [c org2] + H+ [c org2] + Hg2+ [e org2] + phosphate [c org2]. Mercury (Hg+2) ABC transporter, encoded by 644042.15.peg.2792_org2 or 644042.15.peg.2519_org2.
- H+ [e org2] + L-histidine [e org2] <=> H+ [c org2] + L-histidine [c org2]. L-histidine reversible transport via proton symport, no gene assigned.
- Hypoxanthine [e org2] <=> Hypoxanthine [c org2]. Hypoxanthine Transport, encoded by 644042.15.peg.720_org2 or 644042.15.peg.2245_org2.
- ATP [c org2] + H2O [c org2] + L-isoleucine [e org2] => ADP [c org2] + H+ [c org2] + L-isoleucine [c org2] + phosphate [c org2]. L-isoleucine transport via ABC system, encoded by 644042.15.peg.2468_org2 or 644042.15.peg.2466_org2 or 644042.15.peg.2467_org2 or 644042.15.peg.2469_org2.
- H+ [e org2] + L-isoleucine [e org2] <=> H+ [c org2] + L-isoleucine [c org2]. L-isoleucine reversible transport via proton symport, encoded by 644042.15.peg.1897_org2 or 644042.15.peg.347_org2 or 644042.15.peg.2859_org2.
- H+ [e org2] + indole-3-acetate [e org2] <=> H+ [c org2] + indole-3-acetate [c org2]. Indole-3-acetate transport in via proton symport reversible, no gene assigned.
- ATP [c org2] + H2O [c org2] + Lactose [e org2] => ADP [c org2] + H+ [c org2] + Lactose [c org2] + phosphate [c org2]. lactose transport via ABC system (import), no gene assigned.
- ATP [c org2] + H2O [c org2] + L-leucine [e org2] => ADP [c org2] + H+ [c org2] + L-leucine [c org2] + phosphate [c org2]. L-leucine transport via ABC system, encoded by 644042.15.peg.2470_org2 or 644042.15.peg.2468_org2 or 644042.15.peg.2466_org2 or 644042.15.peg.2467_org2 or 644042.15.peg.2469_org2.
- H+ [e org2] + L-leucine [e org2] <=> H+ [c org2] + L-leucine [c org2]. L-leucine reversible transport via proton symport, encoded by 644042.15.peg.1897_org2 or 644042.15.peg.347_org2 or 644042.15.peg.2859_org2.
- H+ [e org2] + (S)-lactate [e org2] <=> H+ [c org2] + (S)-lactate [c org2]. L-Lactate Reversible Transport via Proton Symport, encoded by 644042.15.peg.1569_org2.
- (S)-malate(2-) [e org2] + Sodium [e org2] <=> (S)-malate(2-) [c org2] + Sodium [c org2]. na1[c]/malate symporter, encoded by 644042.15.peg.914_org2.
- ATP [c org2] + H2O [c org2] + Maltohexaose [e org2] => ADP [c org2] + H+ [c org2] + Maltohexaose [c org2] + phosphate [c org2]. maltohexaose transport via ABC system, encoded by 644042.15.peg.169_org2 or 644042.15.peg.164_org2 or 644042.15.peg.165_org2 or 644042.15.peg.166_org2.
- ATP [c org2] + H2O [c org2] + maltotriose [e org2] => ADP [c org2] + H+ [c org2] + maltotriose [c org2] + phosphate [c org2]. Maltotriose transport via ABC system, encoded by 644042.15.peg.165_org2 and 644042.15.peg.164_org2 and 644042.15.peg.169_org2 and 644042.15.peg.166_org2.
- ATP [c org2] + H2O [c org2] + Maltose [e org2] => ADP [c org2] + H+ [c org2] + Maltose [c org2] + phosphate [c org2]. maltose transport via ABC system, encoded by 644042.15.peg.169_org2 or (644042.15.peg.165_org2 and 644042.15.peg.164_org2 and 644042.15.peg.166_org2) or 644042.15.peg.3001_org2 or (644042.15.peg.3008_org2 and 644042.15.peg.3007_org2 and 644042.15.peg.3009_org2).
- Maltose [e org2] + Phosphoenolpyruvate [c org2] => Maltose 6-phosphate [c org2] + pyruvate [c org2]. maltose transport via PEP:Pyr PTS, encoded by 644042.15.peg.1100_org2 and (644042.15.peg.2985_org2 or 644042.15.peg.2989_org2 or 644042.15.peg.749_org2) and (644042.15.peg.2985_org2 or 644042.15.peg.2989_org2 or 644042.15.peg.749_org2).
- H+ [e org2] + (S)-malate(2-) [e org2] => H+ [c org2] + (S)-malate(2-) [c org2]. L malate transport in via proton symport, encoded by 644042.15.peg.914_org2.
- ATP [c org2] + H2O [c org2] + mannotriose (beta-1,4) [e org2] => ADP [c org2] + H+ [c org2] + mannotriose (beta-1,4) [c org2] + phosphate [c org2]. mannotriose transport via ABC transporter, no gene assigned.
- ATP [c org2] + H2O [c org2] + D-Mannose [e org2] => ADP [c org2] + H+ [c org2] + D-Mannose [c org2] + phosphate [c org2]. mannose transport via ABC transporter, no gene assigned.
- D-Mannose [e org2] + Phosphoenolpyruvate [c org2] => D-Mannose 6-phosphate [c org2] + pyruvate [c org2]. D-mannose transport via PEP:Pyr PTS, encoded by (644042.15.peg.2192_org2 or 644042.15.peg.531_org2) or ((644042.15.peg.529_org2 or 644042.15.peg.535_org2) and 644042.15.peg.1100_org2 and 644042.15.peg.530_org2 and (644042.15.peg.534_org2 or 644042.15.peg.529_org2)).
- ATP [c org2] + H2O [c org2] + Melibiose [e org2] => ADP [c org2] + H+ [c org2] + Melibiose [c org2] + phosphate [c org2]. melibiose transport via ABC system (import), no gene assigned.
- ATP [c org2] + H2O [c org2] + L-methionyl-L-alanine [e org2] => ADP [c org2] + H+ [c org2] + L-methionyl-L-alanine [c org2] + phosphate [c org2]. L-methionyl-L-alanine transport via ABC system, encoded by 644042.15.peg.1093_org2 or (644042.15.peg.17_org2 or 644042.15.peg.659_org2 or 644042.15.peg.1090_org2 or 644042.15.peg.186_org2 or 644042.15.peg.187_org2 or 644042.15.peg.97_org2 or 644042.15.peg.3045_org2) or 644042.15.peg.1094_org2 or 644042.15.peg.1092_org2.
- ATP [c org2] + H2O [c org2] + D-Methionine [e org2] => ADP [c org2] + H+ [c org2] + D-Methionine [c org2] + phosphate [c org2]. D-methionine transport via ABC system, encoded by (644042.15.peg.302_org2 or 644042.15.peg.1504_org2 or 644042.15.peg.2018_org2) and (644042.15.peg.2019_org2 or 644042.15.peg.1503_org2 or 644042.15.peg.304_org2).
- ATP [c org2] + H2O [c org2] + L-Methionine Sulfoxide [e org2] => ADP [c org2] + H+ [c org2] + L-Methionine Sulfoxide [c org2] + phosphate [c org2]. L-methionine S-oxide transport via ABC system, encoded by (644042.15.peg.302_org2 or 644042.15.peg.1504_org2 or 644042.15.peg.2018_org2) and (644042.15.peg.2019_org2 or 644042.15.peg.1503_org2 or 644042.15.peg.304_org2).
- L-Methionine Sulfoxide + Reduced thioredoxin <=> H2O + L-methionine + Oxidized thioredoxin in the c org2. L-methionine-S-oxide reductase, reversible, encoded by 644042.15.peg.1711_org2 or 644042.15.peg.1586_org2 or 644042.15.peg.1155_org2.
- ATP [c org2] + H2O [c org2] + L-methionine-R-sulfoxide [e org2] => ADP [c org2] + H+ [c org2] + L-methionine-R-sulfoxide [c org2] + phosphate [c org2]. L-methionine R-oxide transport via ABC system, encoded by (644042.15.peg.302_org2 or 644042.15.peg.1504_org2 or 644042.15.peg.2018_org2) and (644042.15.peg.2019_org2 or 644042.15.peg.1503_org2 or 644042.15.peg.304_org2).
- ATP [c org2] + H2O [c org2] + L-methionine [e org2] => ADP [c org2] + H+ [c org2] + L-methionine [c org2] + phosphate [c org2]. L-methionine transport via ABC system, encoded by (644042.15.peg.302_org2 or 644042.15.peg.1504_org2 or 644042.15.peg.2018_org2) and (644042.15.peg.2019_org2 or 644042.15.peg.1503_org2 or 644042.15.peg.304_org2).
- Menaquinone 7 [e org2] => Menaquinone 7 [c org2]. Menaquinone secretion (menaquinone 7), no gene assigned.
- D-Mannitol [e org2] + Phosphoenolpyruvate [c org2] => D-Mannitol 1-phosphate [c org2] + pyruvate [c org2]. mannitol transport via PEP:Pyr PTS, encoded by 644042.15.peg.216_org2 and 644042.15.peg.1100_org2 and 644042.15.peg.214_org2 and 644042.15.peg.214_org2.
- ATP [c org2] + H2O [c org2] + Mn2+ [e org2] => ADP [c org2] + H+ [c org2] + Mn2+ [c org2] + phosphate [c org2]. manganese transport via ABC system, encoded by 644042.15.peg.921_org2 and 644042.15.peg.923_org2 and 644042.15.peg.922_org2.
- H+ [e org2] + Mn2+ [e org2] => H+ [c org2] + Mn2+ [c org2]. manganese transport in via proton symport, encoded by 644042.15.peg.242_org2 or 644042.15.peg.1118_org2 or 644042.15.peg.2477_org2.
- 5-Methyltetrahydrofolate [c org2] => 5-Methyltetrahydrofolate [e org2]. Transport of Thf, Extracellular, no gene assigned.
- H+ [c org2] + Nicotinate [c org2] <=> H+ [e org2] + Nicotinate [e org2]. Nicotinic acid transport by proton symport reversible, no gene assigned.
- H+ [e org2] + Sodium [c org2] => H+ [c org2] + Sodium [e org2]. sodium transport out via proton antiport, encoded by ((644042.15.peg.689_org2 or 644042.15.peg.2162_org2)) or (644042.15.peg.689_org2 or 644042.15.peg.2162_org2).
- Ammonium [e org2] <=> Ammonium [c org2]. Transport of Ammonium ion, encoded by 644042.15.peg.314_org2.
- NMN [e org2] => NMN [c org2]. NMN permease, encoded by 644042.15.peg.463_org2.
- H+ [e org2] + Nitrate [e org2] => H+ [c org2] + Nitrate [c org2]. nitrate transport in via proton symport, encoded by 644042.15.peg.1267_org2.
- O2 [e org2] <=> O2 [c org2]. O2 Transport (Diffusion), no gene assigned.
- octadecanoate (n-C18:0) [e org2] <=> octadecanoate (n-C18:0) [c org2]. Fatty Acid Transport via Diffusion, no gene assigned.
- ATP [c org2] + H2O [c org2] + Lead [c org2] => ADP [c org2] + H+ [c org2] + Lead [e org2] + phosphate [c org2]. Lead (Pb+2) ABC transporter, encoded by 644042.15.peg.2792_org2 or 644042.15.peg.2519_org2.
- H+ [e org2] + L-phenylalanine [e org2] <=> H+ [c org2] + L-phenylalanine [c org2]. L-phenylalanine reversible transport via proton symport, no gene assigned.
- ATP [c org2] + H2O [c org2] + phosphate [e org2] => ADP [c org2] + H+ [c org2] + 2 phosphate [c org2]. phosphate transport via ABC system, encoded by (644042.15.peg.627_org2 or 644042.15.peg.628_org2) and 644042.15.peg.625_org2 and 644042.15.peg.626_org2 and (644042.15.peg.624_org2 or 644042.15.peg.614_org2).
- Sodium [e org2] + (R)-Pantothenate [e org2] => Sodium [c org2] + (R)-Pantothenate [c org2]. Pantothenate sodium symporter, no gene assigned.
- ATP [c org2] + H2O [c org2] + L-proline [e org2] => ADP [c org2] + H+ [c org2] + phosphate [c org2] + L-proline [c org2]. L-proline transport via ABC system, encoded by 644042.15.peg.331_org2 or 644042.15.peg.330_org2.
- ATP [c org2] + H2O [c org2] + Putrescine [e org2] => ADP [c org2] + H+ [c org2] + phosphate [c org2] + Putrescine [c org2]. Putrescine-ABC transport, encoded by 644042.15.peg.282_org2 and 644042.15.peg.280_org2 and 644042.15.peg.281_org2 and 644042.15.peg.279_org2.
- Pyridoxamine [e org2] <=> Pyridoxamine [c org2]. Transport of Pyridoxamine via Diffusion, no gene assigned.
- Pyridoxal [e org2] <=> Pyridoxal [c org2]. Transport of Pyridoxal, no gene assigned.
- ATP [c org2] + H2O [c org2] + Raffinose [e org2] => ADP [c org2] + H+ [c org2] + phosphate [c org2] + Raffinose [c org2]. raffinose transport via ABC system (import), no gene assigned.
- H+ [e org2] + Riboflavin [e org2] <=> H+ [c org2] + Riboflavin [c org2]. riboflavin transport in via proton symport reversible, encoded by 644042.15.peg.1630_org2.
- Phosphoenolpyruvate [c org2] + Salicin [e org2] => pyruvate [c org2] + Salicin 6-phosphate [c org2]. salicin transport via PEP:Pyr PTS, encoded by (644042.15.peg.2902_org2 or 644042.15.peg.2915_org2 or 644042.15.peg.769_org2 or 644042.15.peg.751_org2 or 644042.15.peg.2678_org2) and 644042.15.peg.1100_org2 and (644042.15.peg.2902_org2 or 644042.15.peg.2915_org2 or 644042.15.peg.769_org2 or 644042.15.peg.751_org2 or 644042.15.peg.2678_org2) and (644042.15.peg.2902_org2 or 644042.15.peg.2915_org2 or 644042.15.peg.769_org2 or 644042.15.peg.751_org2 or 644042.15.peg.2678_org2).
- Phosphoenolpyruvate [c org2] + D-glucitol [e org2] => pyruvate [c org2] + D-Sorbitol 6-phosphate [c org2]. D sorbitol transport via PEPPyr PTS, encoded by 644042.15.peg.1100_org2 and 644042.15.peg.3016_org2 and 644042.15.peg.3017_org2 and 644042.15.peg.3018_org2.
- H+ [e org2] + L-serine [e org2] <=> H+ [c org2] + L-serine [c org2]. L-serine reversible transport via proton symport, encoded by (644042.15.peg.1566_org2 or 644042.15.peg.2772_org2 or 644042.15.peg.1924_org2) or (644042.15.peg.337_org2 or 644042.15.peg.412_org2).
- ATP [c org2] + H2O [c org2] + Siroheme [e org2] => ADP [c org2] + H+ [c org2] + phosphate [c org2] + Siroheme [c org2]. Siroheme transport via ABC system, no gene assigned.
- H+ [e org2] + sulfate [e org2] <=> H+ [c org2] + sulfate [c org2]. sulfate transport in via proton symport, no gene assigned.
- ATP [c org2] + H2O [c org2] + Spermidine [e org2] => ADP [c org2] + H+ [c org2] + phosphate [c org2] + Spermidine [c org2]. spermidine transport via ABC system, encoded by 644042.15.peg.282_org2 and 644042.15.peg.280_org2 and 644042.15.peg.281_org2 and 644042.15.peg.279_org2.
- ATP [c org2] + H2O [c org2] + Stachyose [e org2] => ADP [c org2] + H+ [c org2] + phosphate [c org2] + Stachyose [c org2]. stachyose transport via ABC system (import), no gene assigned.
- H+ [e org2] + Succinate [e org2] <=> H+ [c org2] + Succinate [c org2]. succinate transport via proton symport, no gene assigned.
- Phosphoenolpyruvate [c org2] + Sucrose [e org2] => pyruvate [c org2] + Sucrose 6-phosphate [c org2]. sucrose transport via PEP:Pyr PTS, encoded by 644042.15.peg.1100_org2 and (644042.15.peg.2910_org2 or 644042.15.peg.175_org2 or 644042.15.peg.2668_org2) and (644042.15.peg.2910_org2 or 644042.15.peg.175_org2 or 644042.15.peg.2668_org2).
- 5,6,7,8-Tetrahydrofolate [c org2] => 5,6,7,8-Tetrahydrofolate [e org2]. Tetrahydrofolate secretion, no gene assigned.
- ATP [c org2] + H2O [c org2] + Thiamin [e org2] => ADP [c org2] + H+ [c org2] + phosphate [c org2] + Thiamin [c org2]. thiamine transport via ABC system, encoded by 644042.15.peg.201_org2 and 644042.15.peg.202_org2.
- H+ [c org2] + Thiamin [e org2] <=> H+ [e org2] + Thiamin [c org2]. Thiamine Transport in via Proton Antiport, encoded by 644042.15.peg.2801_org2.
- H+ [e org2] + L-threonine [e org2] <=> H+ [c org2] + L-threonine [c org2]. L-threonine reversible transport via proton symport, no gene assigned.
- Phosphoenolpyruvate [c org2] + Trehalose [e org2] => pyruvate [c org2] + alpha,alpha-Trehalose 6-phosphate [c org2]. trehalose transport via PEP:Pyr PTS, encoded by (644042.15.peg.2692_org2 or 644042.15.peg.235_org2 or 644042.15.peg.236_org2) and 644042.15.peg.1100_org2 and (644042.15.peg.2692_org2 or 644042.15.peg.235_org2 or 644042.15.peg.236_org2).
- tetradecanoate (n-C14:0) [e org2] <=> tetradecanoate (n-C14:0) [c org2]. Tetradecanoate (Transport), no gene assigned.
- H+ [e org2] + L-tyrosine [e org2] <=> H+ [c org2] + L-tyrosine [c org2]. L-tyrosine reversible transport via proton symport, no gene assigned.
- H+ [e org2] + uracil [e org2] => H+ [c org2] + uracil [c org2]. uracil transport in via proton symport, encoded by 644042.15.peg.2036_org2 or 644042.15.peg.2801_org2.
- ATP [c org2] + H2O [c org2] + L-valine [e org2] => ADP [c org2] + H+ [c org2] + phosphate [c org2] + L-valine [c org2]. L-valine transport via ABC system, encoded by 644042.15.peg.2468_org2 or 644042.15.peg.2466_org2 or 644042.15.peg.2469_org2 or 644042.15.peg.2467_org2.
- H+ [e org2] + L-valine [e org2] <=> H+ [c org2] + L-valine [c org2]. L-valine reversible transport via proton symport, encoded by 644042.15.peg.1897_org2 or 644042.15.peg.347_org2 or 644042.15.peg.2859_org2.
- H+ [e org2] + Xanthine [e org2] <=> H+ [c org2] + Xanthine [c org2]. xanthine transport in via proton symport, encoded by 644042.15.peg.2243_org2.
- aldehydo-D-xylose [e org2] <=> aldehydo-D-xylose [c org2]. D-Xylose Reversible Transport, encoded by (644042.15.peg.827_org2 or 644042.15.peg.293_org2 or 644042.15.peg.828_org2) or 644042.15.peg.2941_org2.
- Citrate [e org2] + H+ [e org2] <=> Citrate [c org2] + H+ [c org2]. Active Transport, no gene assigned.
- L-glutamate(1-) [e org2] + Sodium [e org2] => L-glutamate(1-) [c org2] + Sodium [c org2]. Major Facilitator (Mfs) Tcdb:2.A.18.6.3, encoded by 644042.15.peg.2337_org2.
- Chloride [e org2] <=> Chloride [c org2]. Major Facilitator(MFS) TCDB:2.A.1.14.6, no gene assigned.
- ATP [c org1] + Cu2+ [e org1] + H2O [c org1] => ADP [c org1] + Cu2+ [c org1] + H+ [c org1] + phosphate [c org1]. Copper transport via ABC system, encoded by 6666666.58896.peg.2690_org1 or 6666666.58896.peg.1149_org1.
- ATP [c org1] + Cu2+ [c org1] + H2O [c org1] => ADP [c org1] + Cu2+ [e org1] + H+ [c org1] + phosphate [c org1]. Copper export via ATPase, encoded by 6666666.58896.peg.2690_org1 or 6666666.58896.peg.1149_org1.
- ATP [c org1] + H2O [c org1] + magnesium [e org1] => ADP [c org1] + H+ [c org1] + magnesium [c org1] + phosphate [c org1]. magnesium transport via ABC system, no gene assigned.
- magnesium [c org1] <=> magnesium [e org1]. magnesium transport in/out via permease (no H+), encoded by 6666666.58896.peg.4983_org1 or 6666666.58896.peg.3651_org1.
- ATP [c org1] + H2O [c org1] + Putrescine [e org1] => ADP [c org1] + H+ [c org1] + phosphate [c org1] + Putrescine [c org1]. Putrescine-ABC transport, encoded by 6666666.58896.peg.1373_org1 and 6666666.58896.peg.1371_org1 and 6666666.58896.peg.1372_org1 and 6666666.58896.peg.1370_org1.
- Putrescine [c org1] => Putrescine [e org1]. putrescine excretion (cytosol to extracellular), no gene assigned.
- ATP [c org2] + Cu2+ [e org2] + H2O [c org2] => ADP [c org2] + Cu2+ [c org2] + H+ [c org2] + phosphate [c org2]. Copper transport via ABC system, encoded by 644042.15.peg.2792_org2 or 644042.15.peg.2519_org2.
- ATP [c org2] + Cu2+ [c org2] + H2O [c org2] => ADP [c org2] + Cu2+ [e org2] + H+ [c org2] + phosphate [c org2]. Copper export via ATPase, encoded by 644042.15.peg.2792_org2 or 644042.15.peg.2519_org2.
- Folate [e org2] + H+ [e org2] <=> Folate [c org2] + H+ [c org2]. FOLt, no gene assigned.
- Folate [c org2] => Folate [e org2]. Folate secretion, no gene assigned.
- H+ [e org2] + L-lysinium(1+) [e org2] <=> H+ [c org2] + L-lysinium(1+) [c org2]. L-lysine reversible transport via proton symport, encoded by 644042.15.peg.853_org2.
- H+ [e org2] + L-lysinium(1+) [c org2] => H+ [c org2] + L-lysinium(1+) [e org2]. L-lysine transport out via proton antiport (cytoplasm to extracellular), encoded by 644042.15.peg.1203_org2.
- ATP [c org2] + H2O [c org2] + magnesium [e org2] => ADP [c org2] + H+ [c org2] + magnesium [c org2] + phosphate [c org2]. magnesium transport via ABC system, no gene assigned.
- magnesium [c org2] <=> magnesium [e org2]. magnesium transport in/out via permease (no H+), encoded by 644042.15.peg.1892_org2 or 644042.15.peg.2127_org2.
- H+ [e org2] + Nitrite [e org2] <=> H+ [c org2] + Nitrite [c org2]. nitrite transport in via proton symport, reversible, encoded by 644042.15.peg.1267_org2.
- Nitrite [c org2] + Nitrate [e org2] => Nitrite [e org2] + Nitrate [c org2]. nitrate transport in via nitrite antiport, no gene assigned.
- ATP [c org2] + H2O [c org2] + D-ribose [c org2] => ADP [c org2] + H+ [c org2] + phosphate [c org2] + D-ribose [e org2]. D-ribose transport out via ABC system, encoded by 644042.15.peg.3023_org2.
- ATP [c org2] + H2O [c org2] + D-ribose [e org2] => ADP [c org2] + H+ [c org2] + phosphate [c org2] + D-ribose [c org2]. D-ribose transport via ABC system, encoded by 644042.15.peg.3022_org2 or (644042.15.peg.3023_org2).